AGORA2 Bacteroides ovatus CL03T12C18: Methane metabolism
Organism: Bacteroides ovatus CL03T12C18
4 reactions and 7 genes.

reaction | equation | compartment | EC | gene rule | PMID
6-phospho-3-hexuloisomerase | D-arabino-6-Phospho-hex-3-ulose <=> D-Fructose 6-phosphate | cytosol | 5.3.1.27 | HMPREF1070_RS11260 or xylA | -
Coenzyme B:coenzyme M:methanophenazine oxidoreductase | CoM-S-S-CoB + Dihydromethanophenazine <=> Coenzyme B + Coenzyme M + Methanophenazine | cytosol | 1.8.98.1 | HMPREF1070_RS17215 or HMPREF1070_RS17220 or HMPREF1070_RS17210 | -
alpha,beta-Dihydroxyethyl-TPP:formaldehyde glycolaldehydetransferase | alpha,beta-Dihydroxyethyl-ThDP + formaldehyde <=> glycerone + H+ + Thiamine diphosphate | cytosol | - | WP_004326665.1 or WP_004324868.1 | -
D-Xylulose-5-phosphate:formaldehyde glycolaldehydetransferase | formaldehyde + D-xylulose 5-phosphate(2-) <=> glycerone + Glyceraldehyde 3-phosphate | cytosol | - | WP_004326665.1 or WP_004324868.1 | -

Genes: HMPREF1070_RS11260, xylA, HMPREF1070_RS17215, HMPREF1070_RS17220, HMPREF1070_RS17210, WP_004326665.1, WP_004324868.1